Pathway: Metabolic pathways - Xenorhabdus griffiniae (part 9 of 9)
KEGG pathway xgr01100
Organism: Xenorhabdus griffiniae (Prokaryotes > Bacteria > Enterobacteria > Xenorhabdus)
Projected from a reference pathway through KEGG orthologs, so not all of it need apply to this organism.
Only part of this genome's gene assignments is listed here.

[Further reactions]
* Acyl-[acyl-carrier protein] <=> trans-2,3-Dehydroacyl-[acyl-carrier protein]. Acyl-[acyl-carrier protein] + NADP+ <=> trans-2,3-Dehydroacyl-[acyl-carrier protein] + NADPH + H+ (R01404, EC 1.3.1.10). Catalysed by enoyl-[acyl-carrier protein] reductase I: fabI.
* Cob(I)alamin <=> Cobamide coenzyme. ATP + Cob(I)alamin <=> Triphosphate + Cobamide coenzyme (R01492, EC 2.5.1.17). Catalysed by cob(I)alamin adenosyltransferase: cobO.
* Deoxycytidine <=> dCMP. dCMP + H2O <=> Deoxycytidine + Orthophosphate (R01664, EC 3.1.3.5, 3.1.3.89). Catalysed by 5'/3'-nucleotidase: surE; 5'-deoxynucleotidase: yfbR; 5'-nucleotidase / UDP-sugar diphosphatase: ushA.
* Pyridoxal <=> Pyridoxamine. Pyridoxamine + H2O + Oxygen <=> Pyridoxal + Ammonia + Hydrogen peroxide (R01710, EC 1.4.3.5). Catalysed by pyridoxamine 5'-phosphate oxidase: pdxH.
* Pyridoxal <=> Pyridoxine. Pyridoxine + Oxygen <=> Pyridoxal + Hydrogen peroxide (R01711, EC 1.4.3.5). Catalysed by pyridoxamine 5'-phosphate oxidase: pdxH.
* (R)-S-Lactoylglutathione <=> (R)-Lactate. (R)-S-Lactoylglutathione + H2O <=> Glutathione + (R)-Lactate (R01736, EC 3.1.2.6). Catalysed by hydroxyacylglutathione hydrolase: QL128_12560, gloB (QL128_15880).
* O-Acetyl-L-homoserine <=> L-Homoserine. Acetyl-CoA + L-Homoserine <=> CoA + O-Acetyl-L-homoserine (R01776, EC 2.3.1.31). Catalysed by homoserine O-succinyltransferase/O-acetyltransferase: metA.
* O-Acetyl-L-homoserine <=> L-Homocysteine. O-Acetyl-L-homoserine + Thiosulfate + Thioredoxin + H+ <=> L-Homocysteine + Sulfite + Thioredoxin disulfide + Acetate (R02026). Catalysed by cystathionine gamma-synthase: metB; O-acetylhomoserine (thiol)-lyase: QL128_18795.
* Imidazole-4-acetaldehyde <=> Imidazole-4-acetate. Imidazole-4-acetaldehyde + NAD+ + H2O <=> Imidazole-4-acetate + NADH + H+ (R04065, EC 1.2.1.3). Catalysed by aldehyde dehydrogenase (NAD+): QL128_04230.
* Mannitol <=> D-Mannitol 1-phosphate. D-Mannitol 1-phosphate + H2O <=> Mannitol + Orthophosphate (R02167, EC 3.1.3.22). Catalysed by mannitol-1-/sugar-/sorbitol-6-phosphatase: QL128_07095; mannitol-1-/sugar-/sorbitol-6-/2-deoxyglucose-6-phosphatase: hxpB (QL128_09125).
* (S)-Lactaldehyde <=> Methylglyoxal. (S)-Lactaldehyde + NAD+ <=> Methylglyoxal + NADH + H+ (R10715, EC 1.1.1.6). Catalysed by glycerol dehydrogenase: QL128_01955.
* Nicotinamide-beta-riboside <=> Nicotinamide. Nicotinamide-beta-riboside + Orthophosphate <=> Nicotinamide + alpha-D-Ribose 1-phosphate (R02294, EC 2.4.2.1). Catalysed by purine-nucleoside phosphorylase: deoD.
* Nicotinamide-beta-riboside <=> Nicotinamide D-ribonucleotide. Nicotinamide D-ribonucleotide + H2O <=> Nicotinamide-beta-riboside + Orthophosphate (R02323, EC 3.1.3.5). Catalysed by 5'/3'-nucleotidase: surE; 5'-nucleotidase / UDP-sugar diphosphatase: ushA.
* Nicotinamide D-ribonucleotide <=> NAD+. NAD+ + H2O <=> AMP + Nicotinamide D-ribonucleotide (R00103, EC 3.6.1.22, 3.6.1.9). Catalysed by NAD+ diphosphatase: nudC; nucleoside triphosphate diphosphatase: mazG.
* Nicotinamide D-ribonucleotide <=> NAD+. ATP + Nicotinamide D-ribonucleotide <=> Diphosphate + NAD+ (R00137, EC 2.7.7.1, 2.7.7.18). Catalysed by nicotinate-nucleotide adenylyltransferase: nadD; HTH-type transcriptional regulator, transcriptional repressor of NAD biosynthesis genes: nadR.
* Nicotinamide D-ribonucleotide <=> Nicotinate D-ribonucleotide. Nicotinamide D-ribonucleotide + H2O <=> Nicotinate D-ribonucleotide + Ammonia (R02322, EC 3.5.1.42). Catalysed by nicotinamide-nucleotide amidase: pncC (QL128_14325).
* Nicotinamide-beta-riboside <=> Nicotinamide D-ribonucleotide. ATP + Nicotinamide-beta-riboside <=> ADP + Nicotinamide D-ribonucleotide (R02324, EC 2.7.1.22). Catalysed by HTH-type transcriptional regulator, transcriptional repressor of NAD biosynthesis genes: nadR.
* Deoxycytidine <=> Deoxyuridine. Deoxycytidine + H2O <=> Deoxyuridine + Ammonia (R02485, EC 3.5.4.5). Catalysed by cytidine deaminase: cdd, QL128_17310.
* Deoxyuridine <=> dUMP. ATP + Deoxyuridine <=> ADP + dUMP (R02099, EC 2.7.1.21). Catalysed by thymidine kinase: QL128_09815.
* Deoxyuridine <=> dUMP. dUMP + H2O <=> Deoxyuridine + Orthophosphate (R02102, EC 3.1.3.5, 3.1.3.89). Catalysed by 5'/3'-nucleotidase: surE; 5'-deoxynucleotidase: yfbR; 5'-nucleotidase / UDP-sugar diphosphatase: ushA.
* Deoxyuridine <=> Uracil. Deoxyuridine + Orthophosphate <=> Uracil + 2-Deoxy-D-ribose 1-phosphate (R02484, EC 2.4.2.3, 2.4.2.4, 2.4.2.1). Catalysed by uridine phosphorylase: udp; thymidine phosphorylase: deoA; purine-nucleoside phosphorylase: deoD.
* (R)-Lactaldehyde <=> Methylglyoxal. (R)-Lactaldehyde + NAD+ <=> Methylglyoxal + NADH + H+ (R02527, EC 1.1.1.79). Catalysed by glyoxylate/hydroxypyruvate reductase: ghrA.
* (R)-S-Lactoylglutathione <=> Methylglyoxal. (R)-S-Lactoylglutathione <=> Glutathione + Methylglyoxal (R02530, EC 4.4.1.5). Catalysed by lactoylglutathione lyase: gloA (QL128_09430), QL128_15265.
* beta-D-Fructose 6-phosphate <=> alpha-D-Glucose 6-phosphate. alpha-D-Glucose 6-phosphate <=> beta-D-Fructose 6-phosphate (R02740, EC 5.3.1.9). Catalysed by glucose-6-phosphate isomerase: pgi.
* 2-Deoxy-D-ribose 1-phosphate <=> 2-Deoxy-D-ribose 5-phosphate (R02749, EC 5.4.2.7). Catalysed by phosphopentomutase: deoB.
* 2-Deoxy-D-ribose 5-phosphate <=> D-Glyceraldehyde 3-phosphate. 2-Deoxy-D-ribose 5-phosphate <=> D-Glyceraldehyde 3-phosphate + Acetaldehyde (R01066, EC 4.1.2.4). Catalysed by deoxyribose-phosphate aldolase: deoC (QL128_17600).
* 2-Deoxy-D-ribose 5-phosphate <=> Deoxyribose. 2-Deoxy-D-ribose 5-phosphate + ADP <=> Deoxyribose + ATP (R02750, EC 2.7.1.15). Catalysed by ribokinase: rbsK.
* 3-Oxoacyl-[acyl-carrier protein] <=> (3R)-3-Hydroxyacyl-[acyl-carrier protein]. (3R)-3-Hydroxyacyl-[acyl-carrier protein] + NADP+ <=> 3-Oxoacyl-[acyl-carrier protein] + NADPH + H+ (R02767, EC 1.1.1.100). Catalysed by 3-oxoacyl-[acyl-carrier protein] reductase: QL128_02640, QL128_02745, QL128_04960, QL128_05270, fabG.
* (3R)-3-Hydroxyacyl-[acyl-carrier protein] <=> trans-2,3-Dehydroacyl-[acyl-carrier protein]. (3R)-3-Hydroxyacyl-[acyl-carrier protein] <=> trans-2,3-Dehydroacyl-[acyl-carrier protein] + H2O (R10208, EC 4.2.1.59). Catalysed by 3-hydroxyacyl-[acyl-carrier protein] dehydratase / trans-2-decenoyl-[acyl-carrier protein] isomerase: fabA; 3-hydroxyacyl-[acyl-carrier-protein] dehydratase: fabZ.
* UDP-N-acetylmuramoyl-L-alanine <=> UDP-N-acetylmuramoyl-L-alanyl-D-glutamate. ATP + UDP-N-acetylmuramoyl-L-alanine + D-Glutamate <=> ADP + Orthophosphate + UDP-N-acetylmuramoyl-L-alanyl-D-glutamate (R02783, EC 6.3.2.9). Catalysed by UDP-N-acetylmuramoylalanine--D-glutamate ligase: murD (QL128_04040).
* UDP-N-acetylmuramoyl-L-alanyl-gamma-D-glutamyl-L-lysine <=> UDPMurNAc(oyl-L-Ala-D-gamma-Glu-L-Lys-D-Ala-D-Ala). ATP + UDP-N-acetylmuramoyl-L-alanyl-gamma-D-glutamyl-L-lysine + D-Alanyl-D-alanine <=> ADP + Orthophosphate + UDPMurNAc(oyl-L-Ala-D-gamma-Glu-L-Lys-D-Ala-D-Ala) (R04573, EC 6.3.2.10). Catalysed by UDP-N-acetylmuramoyl-tripeptide--D-alanyl-D-alanine ligase: murF.
* UDPMurNAc(oyl-L-Ala-D-gamma-Glu-L-Lys-D-Ala-D-Ala) <=> MurAc(oyl-L-Ala-D-gamma-Glu-L-Lys-D-Ala-D-Ala)-diphospho-undecaprenol. UDPMurNAc(oyl-L-Ala-D-gamma-Glu-L-Lys-D-Ala-D-Ala) + di-trans,poly-cis-Undecaprenyl phosphate <=> UMP + MurAc(oyl-L-Ala-D-gamma-Glu-L-Lys-D-Ala-D-Ala)-diphospho-undecaprenol (R05629, EC 2.7.8.13). Catalysed by phospho-N-acetylmuramoyl-pentapeptide-transferase: mraY.
* MurAc(oyl-L-Ala-D-gamma-Glu-L-Lys-D-Ala-D-Ala)-diphospho-undecaprenol <=> Undecaprenyl-diphospho-N-acetylmuramoyl-(N-acetylglucosamine)-L-alanyl-gamma-D-glutamyl-L-lysyl-D-alanyl-D-alanine. MurAc(oyl-L-Ala-D-gamma-Glu-L-Lys-D-Ala-D-Ala)-diphospho-undecaprenol + UDP-N-acetyl-alpha-D-glucosamine <=> Undecaprenyl-diphospho-N-acetylmuramoyl-(N-acetylglucosamine)-L-alanyl-gamma-D-glutamyl-L-lysyl-D-alanyl-D-alanine + UDP (R05662, EC 2.4.1.227). Catalysed by UDP-N-acetylglucosamine--N-acetylmuramyl-(pentapeptide) pyrophosphoryl-undecaprenol N-acetylglucosamine transferase: murG.
* XTP <=> Xanthosine 5'-phosphate. XTP + H2O <=> Xanthosine 5'-phosphate + Diphosphate (R02720, EC 3.6.1.66). Catalysed by XTP/dITP diphosphohydrolase: rdgB.
* Pantetheine <=> Pantetheine 4'-phosphate. ATP + Pantetheine <=> ADP + Pantetheine 4'-phosphate (R02971, EC 2.7.1.33). Catalysed by type I pantothenate kinase: coaA.
* UDP-N-acetylmuramoyl-L-alanine <=> UDP-N-acetylmuramate. ATP + UDP-N-acetylmuramate + L-Alanine <=> ADP + Orthophosphate + UDP-N-acetylmuramoyl-L-alanine (R03193, EC 6.3.2.8). Catalysed by UDP-N-acetylmuramate--alanine ligase: murC (QL128_04025).
* O-Acetyl-L-homoserine <=> L-Cystathionine. O-Acetyl-L-homoserine + L-Cysteine <=> L-Cystathionine + Acetate (R03217, EC 2.5.1.48). Catalysed by cystathionine gamma-synthase: metB.
* 4-Trimethylammoniobutanal <=> 4-Trimethylammoniobutanoate. 4-Trimethylammoniobutanal + NAD+ + H2O <=> 4-Trimethylammoniobutanoate + NADH + H+ (R03283, EC 1.2.1.3). Catalysed by aldehyde dehydrogenase (NAD+): QL128_04230.
* 3-Hydroxyphenylacetate <=> 3,4-Dihydroxyphenylacetate. 3-Hydroxyphenylacetate + Oxygen + NADH + H+ <=> 3,4-Dihydroxyphenylacetate + NAD+ + H2O (R03299, EC 1.14.14.9). Catalysed by 4-hydroxyphenylacetate 3-monooxygenase: hpaB, QL128_19385; flavin reductase (NADH): hpaC.
* Pseudouridine <=> Pseudouridine 5'-phosphate. ATP + Pseudouridine <=> ADP + Pseudouridine 5'-phosphate (R03315, EC 2.7.1.83). Catalysed by pseudouridine kinase: QL128_04795, QL128_11345.
* 2-Carboxy-2,5-dihydro-5-oxofuran-2-acetate <=> 2-Oxo-2,3-dihydrofuran-5-acetate. 2-Carboxy-2,5-dihydro-5-oxofuran-2-acetate <=> 2-Oxo-2,3-dihydrofuran-5-acetate + CO2 (R03470, EC 4.1.1.44). Catalysed by 4-carboxymuconolactone decarboxylase: QL128_02145.
* 2',3'-Cyclic AMP <=> 3'-AMP. 2',3'-Cyclic AMP + H2O <=> 3'-AMP (R03537, EC 3.1.4.16). Catalysed by 2',3'-cyclic-nucleotide 2'-phosphodiesterase / 3'-nucleotidase: QL128_17165.
* 3'-AMP <=> Adenosine. 3'-AMP + H2O <=> Adenosine + Orthophosphate (R01562, EC 3.1.3.6). Catalysed by 2',3'-cyclic-nucleotide 2'-phosphodiesterase / 3'-nucleotidase: QL128_17165; 5'/3'-nucleotidase: surE.
* 2',3'-Cyclic UMP <=> 3'-UMP. 2',3'-Cyclic UMP + H2O <=> 3'-UMP (R03538, EC 3.1.4.16). Catalysed by 2',3'-cyclic-nucleotide 2'-phosphodiesterase / 3'-nucleotidase: QL128_17165.
* 3'-UMP <=> Uridine. 3'-UMP + H2O <=> Uridine + Orthophosphate (R01877, EC 3.1.3.6). Catalysed by 2',3'-cyclic-nucleotide 2'-phosphodiesterase / 3'-nucleotidase: QL128_17165; 5'/3'-nucleotidase: surE.
* Carbamate <=> Carbamoyl phosphate. ATP + Carbamate <=> ADP + Carbamoyl phosphate (R01395, EC 6.3.5.5). Catalysed by carbamoyl-phosphate synthase large subunit: carB; carbamoyl-phosphate synthase small subunit: carA.
* Hydrogen selenide <=> Selenophosphoric acid. ATP + Hydrogen selenide + H2O <=> AMP + Selenophosphoric acid + Orthophosphate (R03595, EC 2.7.9.3). Catalysed by selenide, water dikinase: selD (QL128_09760).
* Selenophosphoric acid <=> L-Selenocysteinyl-tRNA(Sec). L-Seryl-tRNA(Sec) + Selenophosphoric acid <=> L-Selenocysteinyl-tRNA(Sec) + Orthophosphate (R08219, EC 2.9.1.1). Catalysed by L-seryl-tRNA(Ser) seleniumtransferase: selA (QL128_20835).
* Glutaminyl-tRNA <=> L-Glutamine. ATP + L-Glutamine + tRNA(Gln) <=> AMP + Diphosphate + Glutaminyl-tRNA (R03652, EC 6.1.1.18). Catalysed by glutaminyl-tRNA synthetase: glnS (QL128_13560).
* Phylloquinone <=> Phylloquinol. Phylloquinone + NADH + H+ <=> Phylloquinol + NAD+ (R03816, EC 1.6.5.2). Catalysed by NAD(P)H dehydrogenase (quinone): QL128_17775.
* 2',3'-Cyclic CMP <=> 3'-CMP. 2',3'-Cyclic CMP + H2O <=> 3'-CMP (R03929, EC 3.1.4.16). Catalysed by 2',3'-cyclic-nucleotide 2'-phosphodiesterase / 3'-nucleotidase: QL128_17165.
* 3'-CMP <=> Cytidine. 3'-CMP + H2O <=> Cytidine + Orthophosphate (R02370, EC 3.1.3.6). Catalysed by 2',3'-cyclic-nucleotide 2'-phosphodiesterase / 3'-nucleotidase: QL128_17165; 5'/3'-nucleotidase: surE.
* 3-Hydroxyisovaleryl-CoA <=> 3-Methylcrotonyl-CoA. 3-Hydroxyisovaleryl-CoA <=> 3-Methylcrotonyl-CoA + H2O (R04137, EC 4.2.1.17). Catalysed by enoyl-CoA hydratase: paaF; 3-hydroxyacyl-CoA dehydrogenase / enoyl-CoA hydratase / 3-hydroxybutyryl-CoA epimerase: fadJ; 3-hydroxyacyl-CoA dehydrogenase / enoyl-CoA hydratase / 3-hydroxybutyryl-CoA epimerase / enoyl-CoA isomerase: fadB.
* Globoside <=> alpha-D-Galactosyl-(1->4)-beta-D-galactosyl-(1->4)-beta-D-glucosyl-(1<->1)-ceramide. alpha-D-Galactosyl-(1->4)-beta-D-galactosyl-(1->4)-beta-D-glucosyl-(1<->1)-ceramide + N-Acetyl-D-galactosamine <=> Globoside + H2O (R04184, EC 3.2.1.52). Catalysed by hexosaminidase: QL128_13555.
* (2S,3S)-3-Hydroxy-2-methylbutanoyl-CoA <=> 2-Methylacetoacetyl-CoA. (2S,3S)-3-Hydroxy-2-methylbutanoyl-CoA + NAD+ <=> 2-Methylacetoacetyl-CoA + NADH + H+ (R04203, EC 1.1.1.35). Catalysed by 3-hydroxyacyl-CoA dehydrogenase / enoyl-CoA hydratase / 3-hydroxybutyryl-CoA epimerase: fadJ; 3-hydroxyacyl-CoA dehydrogenase / enoyl-CoA hydratase / 3-hydroxybutyryl-CoA epimerase / enoyl-CoA isomerase: fadB.
* (2S,3S)-3-Hydroxy-2-methylbutanoyl-CoA <=> 2-Methylbut-2-enoyl-CoA. (2S,3S)-3-Hydroxy-2-methylbutanoyl-CoA <=> 2-Methylbut-2-enoyl-CoA + H2O (R04204, EC 4.2.1.17). Catalysed by enoyl-CoA hydratase: paaF; 3-hydroxyacyl-CoA dehydrogenase / enoyl-CoA hydratase / 3-hydroxybutyryl-CoA epimerase: fadJ; 3-hydroxyacyl-CoA dehydrogenase / enoyl-CoA hydratase / 3-hydroxybutyryl-CoA epimerase / enoyl-CoA isomerase: fadB.
* O-1-Alk-1-enyl-2-acyl-sn-glycero-3-phosphoethanolamine <=> 1-Alkenyl-2-acylglycerol. O-1-Alk-1-enyl-2-acyl-sn-glycero-3-phosphoethanolamine + H2O <=> 1-Alkenyl-2-acylglycerol + Ethanolamine phosphate (R07381, EC 3.1.4.3). Catalysed by phospholipase C: QL128_01095.
* N-Acetyl-D-galactosaminyl-(N-acetylneuraminyl)-D-galactosyl-D-glucosylceramide <=> GM3. N-Acetyl-D-galactosaminyl-(N-acetylneuraminyl)-D-galactosyl-D-glucosylceramide + H2O <=> GM3 + N-Acetyl-D-galactosamine (R04586, EC 3.2.1.52). Catalysed by hexosaminidase: QL128_13555.
* 5-Hydroxyindoleacetaldehyde <=> 5-Hydroxyindoleacetate. 5-Hydroxyindoleacetaldehyde + NAD+ + H2O <=> 5-Hydroxyindoleacetate + H+ + NADH (R04903, EC 1.2.1.3). Catalysed by aldehyde dehydrogenase (NAD+): QL128_04230.
* Se-Methyl-L-selenocysteine <=> Methaneselenol. Se-Methyl-L-selenocysteine + H2O <=> Pyruvate + Ammonia + Methaneselenol (R09366, EC 4.4.1.1). Catalysed by cystathionine gamma-lyase: QL128_04125, QL128_18865.
* L-Selenocysteine <=> L-Selenocystathionine. O-Phosphorylhomoserine + L-Selenocysteine <=> L-Selenocystathionine + Orthophosphate (R04944, EC 2.5.1.48). Catalysed by cystathionine gamma-synthase: metB.
* L-Selenocystathionine <=> Selenohomocysteine. L-Selenocystathionine + H2O <=> Selenohomocysteine + Ammonia + Pyruvate (R04941, EC 4.4.1.13). Catalysed by cysteine-S-conjugate beta-lyase: metC.
* Selenohomocysteine <=> L-Selenomethionine. Selenohomocysteine + 5-Methyltetrahydropteroyltri-L-glutamate <=> L-Selenomethionine + Tetrahydropteroyltri-L-glutamate (R09365, EC 2.1.1.14). Catalysed by 5-methyltetrahydropteroyltriglutamate--homocysteine methyltransferase: metE.
* L-Selenomethionine <=> Methaneselenol. L-Selenomethionine + H2O <=> Methaneselenol + Ammonia + 2-Oxobutanoate (R04770, EC 4.4.1.1). Catalysed by cystathionine gamma-lyase: QL128_04125, QL128_18865.
* L-Selenomethionine <=> Selenomethionyl-tRNA(Met). ATP + L-Selenomethionine + tRNA(Met) <=> AMP + Diphosphate + Selenomethionyl-tRNA(Met) (R04773, EC 6.1.1.10). Catalysed by methionyl-tRNA synthetase: metG (QL128_12940).
* L-Selenocysteine <=> L-Selenocystathionine. O-Succinyl-L-homoserine + L-Selenocysteine <=> L-Selenocystathionine + Succinate (R04946, EC 2.5.1.48). Catalysed by cystathionine gamma-synthase: metB.
* GA2 <=> Lactosylceramide. GA2 + H2O <=> Lactosylceramide + N-Acetyl-D-galactosamine (R03492, EC 3.2.1.52). Catalysed by hexosaminidase: QL128_13555.
* 2',3'-Cyclic GMP <=> Guanosine 3'-phosphate. 2',3'-Cyclic GMP + H2O <=> Guanosine 3'-phosphate (R05135, EC 3.1.4.16). Catalysed by 2',3'-cyclic-nucleotide 2'-phosphodiesterase / 3'-nucleotidase: QL128_17165.
* Guanosine 3'-phosphate <=> Guanosine. Guanosine 3'-phosphate + H2O <=> Guanosine + Orthophosphate (R02148, EC 3.1.3.6). Catalysed by 2',3'-cyclic-nucleotide 2'-phosphodiesterase / 3'-nucleotidase: QL128_17165; 5'/3'-nucleotidase: surE.
* trans-3-Chloroacrylic acid <=> trans-3-Chloroallyl aldehyde. trans-3-Chloroallyl aldehyde + H2O <=> trans-3-Chloroacrylic acid + 2 H+ (R05237, EC 1.2.1.3). Catalysed by aldehyde dehydrogenase (NAD+): QL128_04230.
* trans-3-Chloroallyl aldehyde <=> trans-3-Chloro-2-propene-1-ol. trans-3-Chloro-2-propene-1-ol + NAD+ <=> trans-3-Chloroallyl aldehyde + NADH + H+ (R05233, EC 1.1.1.1). Catalysed by S-(hydroxymethyl)glutathione dehydrogenase / alcohol dehydrogenase: QL128_11510; acetaldehyde dehydrogenase / alcohol dehydrogenase: adhE; alcohol dehydrogenase: yiaY.
* cis-3-Chloroacrylic acid <=> cis-3-Chloroallyl aldehyde. cis-3-Chloroallyl aldehyde + H2O <=> cis-3-Chloroacrylic acid + 2 H+ (R05238, EC 1.2.1.3). Catalysed by aldehyde dehydrogenase (NAD+): QL128_04230.
* cis-3-Chloroallyl aldehyde <=> cis-3-Chloro-2-propene-1-ol. cis-3-Chloro-2-propene-1-ol + NAD+ <=> cis-3-Chloroallyl aldehyde + NADH + H+ (R05234, EC 1.1.1.1). Catalysed by S-(hydroxymethyl)glutathione dehydrogenase / alcohol dehydrogenase: QL128_11510; acetaldehyde dehydrogenase / alcohol dehydrogenase: adhE; alcohol dehydrogenase: yiaY.
* Chloroacetic acid <=> Chloroacetaldehyde. Chloroacetaldehyde + NAD+ + H2O <=> Chloroacetic acid + NADH + H+ (R05286, EC 1.2.1.3). Catalysed by aldehyde dehydrogenase (NAD+): QL128_04230.
* Reduced riboflavin <=> Riboflavin. Reduced riboflavin + NADP+ <=> Riboflavin + NADPH + H+ (R05707, EC 1.5.1.41). Catalysed by NAD(P)H-flavin reductase: fre.
* Cobalt-precorrin 3 <=> Cobalt-precorrin 4. Cobalt-precorrin 3 + S-Adenosyl-L-methionine <=> Cobalt-precorrin 4 + S-Adenosyl-L-homocysteine (R05809, EC 2.1.1.131). Catalysed by precorrin-3B C17-methyltransferase / cobalt-factor III methyltransferase: QL128_04870.
* N-Acetyl-D-galactosamine <=> N-Acetyl-D-galactosamine 6-phosphate. N-Acetyl-D-galactosamine + Protein N(pi)-phospho-L-histidine <=> N-Acetyl-D-galactosamine 6-phosphate + Protein histidine (R08366, EC 2.7.1.-). Catalysed by N-acetylgalactosamine PTS system EIIA component: agaF (QL128_06760); N-acetylgalactosamine PTS system EIIB component: agaV (QL128_06745); N-acetylgalactosamine PTS system EIIC component: agaW (QL128_06750); N-acetylgalactosamine PTS system EIID component: QL128_06755.
* D-Galactosamine <=> D-Galactosamine 6-phosphate. D-Galactosamine + Protein N(pi)-phospho-L-histidine <=> D-Galactosamine 6-phosphate + Protein histidine (R08367, EC 2.7.1.-). Catalysed by N-acetylgalactosamine PTS system EIIA component: agaF.
* FADH2 <=> FAD. FADH2 + NAD+ <=> FAD + NADH + H+ (R09748, EC 1.5.1.36). Catalysed by flavin reductase (NADH): hpaC.
* Reduced riboflavin <=> Riboflavin. Reduced riboflavin + NAD+ <=> Riboflavin + NADH + H+ (R09750, EC 1.5.1.36, 1.5.1.41). Catalysed by flavin reductase (NADH): hpaC; NAD(P)H-flavin reductase: fre.
* 1D-chiro-Inositol <=> 1-Keto-D-chiro-inositol. 1D-chiro-Inositol + NAD+ <=> 1-Keto-D-chiro-inositol + NADH + H+ (R09951, EC 1.1.1.369). Catalysed by myo-inositol 2-dehydrogenase / D-chiro-inositol 1-dehydrogenase: iolG.
* Propane-1,2-diol <=> Hydroxyacetone. Propane-1,2-diol + NAD+ <=> Hydroxyacetone + NADH + H+ (R10717, EC 1.1.1.6). Catalysed by glycerol dehydrogenase: QL128_01955.
* L-Allothreonine <=> L-2-Amino-3-oxobutanoic acid. L-Allothreonine + NADP+ <=> L-2-Amino-3-oxobutanoic acid + NADPH + H+ (R10851, EC 1.1.1.381). Catalysed by 3-hydroxy acid dehydrogenase / malonic semialdehyde reductase: ydfG.
* (S)-2-Aminobutanoate <=> 2-Oxobutanoate. (S)-2-Aminobutanoate + 2-Oxoglutarate <=> 2-Oxobutanoate + L-Glutamate (R10991, EC 2.6.1.42). Catalysed by branched-chain amino acid aminotransferase: QL128_19770.
* (S)-2-Aminobutanoate <=> gamma-L-Glutamyl-L-2-aminobutyrate. ATP + L-Glutamate + (S)-2-Aminobutanoate <=> ADP + Orthophosphate + gamma-L-Glutamyl-L-2-aminobutyrate (R10993, EC 6.3.2.2). Catalysed by glutamate---cysteine ligase: gshA.
* gamma-L-Glutamyl-L-2-aminobutyrate <=> Ophthalmate. ATP + gamma-L-Glutamyl-L-2-aminobutyrate + Glycine <=> ADP + Orthophosphate + Ophthalmate (R10994, EC 6.3.2.3). Catalysed by glutathione synthase: gshB.
* H. pylori KDO2-lipid IVA <=> Stearoyl-KDO2-lipid IVA. Octadecanoyl-[acyl-carrier protein] + H. pylori KDO2-lipid IVA <=> Stearoyl-KDO2-lipid IVA + Acyl-carrier protein (R12193, EC 2.3.1.-). Catalysed by Kdo2-lipid IVA lauroyltransferase/acyltransferase: QL128_11950.
* Acyl-[acyl-carrier protein] <=> Acyl phosphate. Acyl-[acyl-carrier protein] + Orthophosphate <=> Acyl phosphate + Acyl-carrier protein (R12240, EC 2.3.1.274). Catalysed by phosphate acyltransferase: plsX (QL128_07625).
* Acyl-[acyl-carrier protein] + Malonyl-[acyl-carrier protein] <=> 3-Oxoacyl-[acyl-carrier protein] + CO2 + Acyl-carrier protein (R02768, EC 2.3.1.179, 2.3.1.41). Catalysed by 3-oxoacyl-[acyl-carrier-protein] synthase I: QL128_02650, fabB; 3-oxoacyl-[acyl-carrier-protein] synthase II: QL128_02635, QL128_02765, fabF.

[Other genes on the map]
* cydX (QL128_13340): cytochrome bd-I oxidase subunit CydX [K00424; EC 7.1.1.7]
* atpB (QL128_00120): F-type H+-transporting ATPase subunit a [K02108]
* atpF (QL128_00110): F-type H+-transporting ATPase subunit b [K02109]
* atpE (QL128_00115): F-type H+-transporting ATPase subunit c [K02110]
* atpA (QL128_00100): F0F1 ATP synthase subunit alpha [K02111; EC 7.1.2.2, 7.2.2.1]
* atpD (QL128_00090): F0F1 ATP synthase subunit beta [K02112; EC 7.1.2.2, 7.2.2.1]
* atpH (QL128_00105): F-type H+-transporting ATPase subunit delta [K02113]
* QL128_00085: F0F1 ATP synthase subunit epsilon [K02114]
* atpG (QL128_00095): F-type H+-transporting ATPase subunit gamma [K02115]
* nagB (QL128_13570): glucosamine-6-phosphate deaminase [K02564; EC 3.5.99.6]
* rfaC (QL128_20600): lipopolysaccharide heptosyltransferase RfaC [K02841; EC 2.4.99.23]
* rfaF (QL128_20595): ADP-heptose--LPS heptosyltransferase RfaF [K02843; EC 2.4.99.24]
* QL128_20625: glycosyltransferase family 4 protein [K02844; EC 2.4.1.-]
* rfaL (QL128_20415): O-antigen ligase RfaL [K02847; EC 2.4.99.26]
* rfaQ (QL128_20620): putative lipopolysaccharide heptosyltransferase III [K02849; EC 2.4.99.25]
* QL128_20665: glycosyltransferase family 9 protein [K02849; EC 2.4.99.25]
* QL128_20420: glycosyltransferase [K03280; EC 2.4.1.56]
* QL128_04060: peptidoglycan glycosyltransferase FtsI [K03587; EC 3.4.16.4]
* mtgA (QL128_02515): monofunctional biosynthetic peptidoglycan transglycosylase [K03814; EC 2.4.99.28]
* QL128_07700: NAD(P)/FAD-dependent oxidoreductase [K03885; EC 1.6.5.9]
* mrcB (QL128_04325): bifunctional glycosyl transferase/transpeptidase [K05365; EC 2.4.99.28, 3.4.16.4]
* mrcA (QL128_00295): peptidoglycan glycosyltransferase/peptidoglycan DD-transpeptidase MrcA [K05366; EC 2.4.99.28, 3.4.16.4]
* mrdA (QL128_14045): peptidoglycan DD-transpeptidase MrdA [K05515; EC 3.4.16.4]
* QL128_12835: serine hydrolase [K07258; EC 3.4.16.4]
* dacA (QL128_14060): D-alanyl-D-alanine carboxypeptidase DacA [K07258; EC 3.4.16.4]
* dacB (QL128_19175): serine-type D-Ala-D-Ala carboxypeptidase [K07259; EC 3.4.16.4, 3.4.21.-]

[Modules complete in this genome]
* Valine/isoleucine biosynthesis, pyruvate => valine / 2-oxobutanoate => isoleucine (M00019)
* Serine biosynthesis, glycerate-3P => serine (M00020)
* Cysteine biosynthesis, serine => cysteine (M00021)
* Shikimate pathway, phosphoenolpyruvate + erythrose-4P => chorismate (M00022)
* Tryptophan biosynthesis, chorismate => tryptophan (M00023)
* Phenylalanine biosynthesis, chorismate => phenylpyruvate => phenylalanine (M00024)
* Tyrosine biosynthesis, chorismate => HPP => tyrosine (M00025)
* Riboflavin biosynthesis, plants and bacteria, GTP => riboflavin/FMN/FAD (M00125)
* Tetrahydrofolate biosynthesis, GTP => THF (M00126)
* Fumarate reductase, prokaryotes (M00150)
* Histidine biosynthesis, PRPP => histidine (M00026)
* Ornithine biosynthesis, glutamate => ornithine (M00028)
* Thiamine biosynthesis, prokaryotes, AIR (+ DXP/tyrosine) => TMP/TPP (M00127)
* De novo purine biosynthesis, PRPP + glutamine => IMP (M00048)
* Adenine ribonucleotide biosynthesis, IMP => ADP,ATP (M00049)
* Guanine ribonucleotide biosynthesis, IMP => GDP,GTP (M00050)
* De novo pyrimidine biosynthesis, glutamine (+ PRPP) => UMP (M00051)
* Pyrimidine ribonucleotide biosynthesis, UMP => UDP/UTP,CDP/CTP (M00052)
* Deoxyribonucleotide biosynthesis, ADP/GDP/CDP/UDP => dATP/dGTP/dCTP/dUTP (M00053)
* beta-Oxidation, acyl-CoA synthesis (M00086)
* Polyamine biosynthesis, arginine => agmatine => putrescine => spermidine (M00133)
* KDO2-lipid A biosynthesis, Raetz pathway, LpxL-LpxM type (M00060)
* Glucuronate degradation, glucuronate => pyruvate + glyceraldehyde-3P (M00061)
* CMP-KDO biosynthesis, ribulose-5P => CMP-KDO (M00063)
* ADP-LDmanHep biosynthesis, sedoheptulose-7P => ADP-LDmanHep (M00064)
* Cytochrome bd ubiquinol oxidase (M00153)
* Cysteine biosynthesis, homocysteine + serine => cysteine (M00338)
* Histidine degradation, histidine => N-formiminoglutamate => glutamate (M00045)
* NADH:quinone oxidoreductase, prokaryotes (M00144)
* Succinate dehydrogenase, prokaryotes (M00149)
* Citrate cycle, first carbon oxidation, oxaloacetate => 2-oxoglutarate (M00010)
* Citrate cycle, second carbon oxidation, 2-oxoglutarate => oxaloacetate (M00011)
* Glyoxylate cycle (M00012)
* Glycolysis, core module involving three-carbon compounds (M00002)
* Gluconeogenesis, oxaloacetate => fructose-6P (M00003)
* Pentose phosphate pathway (Pentose phosphate cycle) (M00004)
* PRPP biosynthesis, ribose-5P => PRPP (M00005)
* Pentose phosphate pathway, oxidative phase, glucose-6P => ribulose-5P (M00006)
* Glycolysis (Embden-Meyerhof pathway), glucose => pyruvate (M00001)
* Ubiquinone biosynthesis, prokaryotes, chorismate (+ polyprenyl-PP) => ubiquinol (M00117)
* Glutathione biosynthesis, glutamate => glutathione (M00118)
* Pentose phosphate pathway, non-oxidative phase, fructose-6P => ribose-5P (M00007)
* Citrate cycle (TCA cycle, Krebs cycle) (M00009)
* Proline biosynthesis, glutamate => proline (M00015)
* Coenzyme A biosynthesis, pantothenate => CoA (M00120)
* Heme biosynthesis, plants and bacteria, glutamate => heme (M00121)
* Biotin biosynthesis, pimeloyl-ACP/CoA => biotin (M00123)
* Pyridoxal phosphate biosynthesis, erythrose-4P => pyridoxal-P (M00124)
* Assimilatory sulfate reduction, sulfate => H2S (M00176)
* Homoprotocatechuate degradation, homoprotocatechuate => 2-oxohept-3-enedioate (M00533)
* UDP-Glc biosynthesis, Glc => UDP-Glc (M00549)
* Galactonate degradation, De Ley-Doudoroff pathway, galactonate => glycerate-3P (M00552)
* Betaine biosynthesis, choline => betaine (M00555)
* Glycine cleavage system (M00621)
* Und-P-alpha-L-Ara4N biosynthesis, UDP-Glc => UDP-L-Ara4FN => Und-P-alpha-L-Ara4N (M00761)
* UDP-Gal biosynthesis, Gal => UDP-Gal (M00554)
* Isoleucine biosynthesis, threonine => 2-oxobutanoate => isoleucine (M00570)
* Pimeloyl-ACP biosynthesis, BioC-BioH pathway, malonyl-ACP => pimeloyl-ACP (M00572)
* F-type ATPase, prokaryotes and chloroplasts (M00157)
* Phosphate acetyltransferase-acetate kinase pathway, acetyl-CoA => acetate (M00579)
* Leucine biosynthesis, 2-oxoisovalerate => 2-oxoisocaproate (M00432)
* Fatty acid biosynthesis, initiation (M00082)
* Fatty acid biosynthesis, elongation (M00083)
* CAM (Crassulacean acid metabolism), dark (M00168)
* Pyruvate oxidation, pyruvate => acetyl-CoA (M00307)
* beta-Oxidation (M00087)
* Phosphatidylethanolamine (PE) biosynthesis, PA => PS => PE (M00093)
* Arginine biosynthesis, ornithine => arginine (M00844)
* Siroheme biosynthesis, glutamyl-tRNA => siroheme (M00846)
* Glycogen degradation, glycogen => glucose-6P (M00855)
* Arginine succinyltransferase pathway, arginine => glutamate (M00879)
* Lipoic acid biosynthesis, plants and bacteria, octanoyl-ACP => dihydrolipoyl-E2/H (M00881)
* Molybdenum cofactor biosynthesis, GTP => molybdenum cofactor (M00880)
* Phenylacetate degradation, phenylaxetate => acetyl-CoA/succinyl-CoA (M00878)
* Pyrimidine deoxyribonucleotide biosynthesis, UDP => dTTP (M00938)
* Proline degradation, proline => glutamate (M00970)
* UDP-GlcNAc biosynthesis, prokaryotes, Fru-6P => UDP-GlcNAc (M00909)
* UDP-MurNAc biosynthesis, Fru-6P => UDP-MurNAc (M00995)
* PreQ1 biosynthesis, GTP => 7-Aminomethyl-7-deazaguanine (M00988)
* UDP-GlcA/GalA biosynthesis, UDP-Glc => UDP-GlcA => UDP-GalA (M00999)
* UDP-ManNAc3NAcA biosynthesis, UDP-GlcNAc => UDP-ManNAc3NAcA (M01035)
* Ornithine-ammonia cycle (M00978)
* UDP-ManNAcA biosynthesis, UDP-GlcNAc => UDP-ManNAcA (M01014)
* dTDP-D-Fuc4NAc biosynthesis, Glc-1P => dTDP-D-Fuc4NAc (M01025)
* Methylcitrate cycle (M00982)

[Related pathways]
* Glycolysis / Gluconeogenesis; Citrate cycle (TCA cycle); Pentose phosphate pathway; Pentose and glucuronate interconversions; Fructose and mannose metabolism; Galactose metabolism; Ascorbate and aldarate metabolism; Fatty acid biosynthesis; Fatty acid degradation; Ubiquinone and other terpenoid-quinone biosynthesis; Oxidative phosphorylation; Arginine biosynthesis; Purine metabolism; Pyrimidine metabolism; Alanine, aspartate and glutamate metabolism; Glycine, serine and threonine metabolism; Monobactam biosynthesis; Cysteine and methionine metabolism; Valine, leucine and isoleucine degradation; Valine, leucine and isoleucine biosynthesis; Lysine biosynthesis; Lysine degradation; Arginine and proline metabolism; Carbapenem biosynthesis; Histidine metabolism; Tyrosine metabolism; Phenylalanine metabolism; Benzoate degradation; Tryptophan metabolism; Phenylalanine, tyrosine and tryptophan biosynthesis; Novobiocin biosynthesis; beta-Alanine metabolism; Taurine and hypotaurine metabolism; Selenocompound metabolism; Cyanoamino acid metabolism; D-Amino acid metabolism; Glutathione metabolism; Starch and sucrose metabolism; Other glycan degradation; Amino sugar and nucleotide sugar metabolism; Streptomycin biosynthesis; Polyketide sugar unit biosynthesis; Acarbose and validamycin biosynthesis; Lipopolysaccharide biosynthesis; O-Antigen nucleotide sugar biosynthesis; O-Antigen repeat unit biosynthesis; Exopolysaccharide biosynthesis; Peptidoglycan biosynthesis; Teichoic acid biosynthesis; Glycerolipid metabolism; Inositol phosphate metabolism; Glycerophospholipid metabolism; alpha-Linolenic acid metabolism; Sphingolipid metabolism; Pyruvate metabolism; Dioxin degradation; Chloroalkane and chloroalkene degradation; Naphthalene degradation; Aminobenzoate degradation; Glyoxylate and dicarboxylate metabolism; Nitrotoluene degradation; Propanoate metabolism; Styrene degradation; Butanoate metabolism; C5-Branched dibasic acid metabolism; One carbon pool by folate; Methane metabolism; Thiamine metabolism; Riboflavin metabolism; Vitamin B6 metabolism; Nicotinate and nicotinamide metabolism; Pantothenate and CoA biosynthesis; Biotin metabolism; Lipoic acid metabolism; Folate biosynthesis; Porphyrin metabolism; Terpenoid backbone biosynthesis; Pinene, camphor and geraniol degradation; Nitrogen metabolism; Sulfur metabolism; Caprolactam degradation; Biosynthesis of various other secondary metabolites; Biosynthesis of various antibiotics; Biosynthesis of various plant secondary metabolites; Biosynthesis of unsaturated fatty acids; Biosynthesis of siderophore group nonribosomal peptides
